AGORA2 Salmonella enterica subsp enterica serovar Enteritidis str 648904 3 6: Xenobiotics metabolism
Organism: Salmonella enterica subsp enterica serovar Enteritidis str 648904 3 6
38 reactions and 39 genes.

1. alcophosphamide:NAD+ oxidoreductase (APOR)
   Aldophosphamide + H+ + NADH <=> Alcophosphamide + NAD+  (cytosol)
   Genes: WP_000645184.1 or SEEE0436_RS39455 or SEEE0436_RS26130 or WP_000864924.1 or WP_000152558.1 or SEEE0436_RS36825

2. 2-carboxybenzaldehyde dehydrogenase (CBZALDDH)
   H2O + NAD+ + o-Formylbenzoic acid <=> 2 H+ + NADH + Phthalate  (cytosol)
   Genes: WP_000799940.1 or WP_001289141.1 or SEEE0436_RS46535

3. Cyclohexylamine:oxygen oxidoreductase (deaminating) (CHAOR)
   Cyclohexylamine + H2O + O2 => Cyclohexanone + Hydrogen peroxide + Ammonium  (cytosol)
   Genes: SEEE0436_RS27240 or WP_000989184.1

4. cyclohexane-1,2-dione acylhydrolase (decyclizing) (CHDAH)
   6-Oxohexanoate + H+ <=> Cyclohexan-1,2-dione + H2O  (cytosol)
   Genes: SEEE0436_RS28690

5. Cyanohydrin benzaldehyde-lyase (CHNZALDL)
   Cyanohydrin <=> hydrogen cyanide + Ketone  (cytosol)
   Genes: WP_001186140.1

6. cis-2-Chloro-4-carboxymethylenebut-2-en-1,4-olide cis-trans-isomerase (CLCMBCT)
   cis-2-Chlorodienelactone <=> trans-2-Chlorodienelactone  (cytosol)
   Genes: SEEE0436_RS28685

7. cis-3-Chloro-2-propene-1-ol:NAD+ oxidoreductase (CLPOR)
   cis-3-Chloro-2-propene-1-ol + NAD+ <=> cis-3-Chloroallyl aldehyde + H+ + NADH  (cytosol)
   Genes: WP_000645184.1 or SEEE0436_RS26130 or SEEE0436_RS39455 or WP_000152558.1 or WP_000864924.1 or SEEE0436_RS36825

8. Cephalosporin-C acetylhdrolase (CSPRNAH)
   Cephalosporin C + H2O <=> Acetate + Deacetylcephalosporin C + H+  (cytosol)
   Genes: WP_000213959.1

9. 2,2-Dialkylglycine carboxylyase(amino-transferring) (DAGCL)
   2,2-Dialkylglycine + 2 H+ + Pyruvate <=> L-alanine + CO2 + Dialkyl ketone  (cytosol)
   Genes: WP_000780208.1

10. Malonyl-CoA:3,4-dichloroaniline N-malonyltransferase (DCAMT)
   3,4-Dichloroaniline + Malonyl-CoA <=> N-(3,4-Dichlorophenyl)-malonamate + CoA  (cytosol)
   Genes: SEEE0436_RS42840 or WP_000200329.1

11. Dichloromethane chloride-lyase (chloride-hydrolysing) (DCMTHCL)
   Dichloromethane + H2O <=> 2 Hydrochloric Acid + formaldehyde  (cytosol)
   Genes: WP_000281718.1 or SEEE0436_RS41185 or SEEE0436_RS27885

12. formaldehyde:NAD+ oxidoreductase (mycothiol-formylating) (FALDOR)
   formaldehyde + Mycothiol + NAD+ <=> H+ + NADH + S-Formylmycothiol  (cytosol)
   Genes: SEEE0436_RS46535 or WP_000799940.1 or WP_001289141.1

13. 5,6-dihydro-5-fluorouracil amidohydrolase (DHFUAH)
   5,6-Dihydro-5-fluorouracil + H2O <=> alpha-Fluoro-beta-ureidopropionic acid + H+  (cytosol)
   Genes: SEEE0436_RS29350

14. 5-deoxy-5-fluorocytidine aminohydrolase (DOFCAH)
   5-Deoxy-5-fluorocytidine + H2O + H+ <=> 5-Deoxy-5-fluorouridine + Ammonium  (cytosol)
   Genes: SEEE0436_RS34175

15. N-Formimino-L-aspartate iminohydrolase (FASPIH)
   H2O + N-Formimino-L-aspartate <=> N-Formyl-L-aspartate + Ammonium  (cytosol)
   Genes: SEEE0436_RS34100

16. ATP:5-fluorodeoxyuridine 5-phosphotransferase (FDOUPT)
   5-Fluorodeoxyuridine + ATP <=> 5-Fluorodeoxyuridine monophosphate + ADP  (cytosol)
   Genes: WP_001173663.1

17. ATP:5-fluorouridine 5-phosphotransferase (FUDNPT)
   5-Fluorouridine + ATP <=> 5-Fluorouridine monophosphate + ADP  (cytosol)
   Genes: SEEE0436_RS27465 or WP_000806786.1

18. 5-fluorouridine monophosphate:diphosphate phospho-alpha-D-ribosyl-transferase (FUMNPRT)
   5-Fluorouracil + H+ + 5-Phospho-alpha-D-ribose 1-diphosphate <=> 5-Fluorouridine monophosphate + Diphosphate  (cytosol)
   Genes: SEEE0436_RS39395 or WP_000334205.1

19. ATP:guanidinoethyyl-methyl-phosphate phosphotransferase (GEMPPT)
   ATP + Guanidinoethyl methyl phosphate <=> ADP + H+ + N-Phosphoguanidinoethyl methyl phosphate  (cytosol)
   Genes: SEEE0436_RS46045 or WP_000529555.1

20. Trichloroethanol:NAD+ Oxidoreductase (HMR_7038), EC 1.1.1.1
   Chloral Hydrate + H+ + NADH => Trichloroethanol + H2O + NAD+  (cytosol)
   Genes: WP_000152558.1 or SEEE0436_RS36825 or WP_000864924.1 or WP_000645184.1 or SEEE0436_RS26130 or SEEE0436_RS39455

21. 4-Hydroxymethylsalicylaldehyde: NAD+ Oxidoreductase (HMSALDOR)
   2-Hydroxy-4-hydroxymethyl-benzaldehyde + H2O + NAD+ <=> 4-Hydroxymethylsalicylate + 2 H+ + NADH  (cytosol)
   Genes: SEEE0436_RS46535 or WP_001289141.1 or WP_000799940.1

22. 1-Hydroxy-2-naphthaldehyde: NAD+ Oxidoreductase (HNALDOR)
   1-Hydroxy-2-naphthaldehyde + H2O + NAD+ <=> 1-Hydroxy-2-naphthoate + 2 H+ + NADH  (cytosol)
   Genes: WP_000799940.1 or WP_001289141.1 or SEEE0436_RS46535

23. 2-hydroxy-6-oxocyclohexane-1-carbonyl-CoA hydrolase (decyclizing) (HOCHCCOAH)
   6-Oxo-2-hydroxycyclohexane-1-carboxyl-CoA + H2O <=> 3-Hydroxypimelyl-CoA + H+  (cytosol)
   Genes: WP_000425484.1 or SEEE0436_RS41515

24. 4-hydroxy-5-phenyltetrahydro-1,3-oxazin-2-one:NAD+ oxidoreductase (HPTHOOR)
   4-Hydroxy-5-phenyltetrahydro-1,3-oxazin-2-one + NAD+ <=> 5-Phenyl-1,3-oxazinane-2,4-dione + H+ + NADH  (cytosol)
   Genes: SEEE0436_RS26130 or SEEE0436_RS39455 or WP_000645184.1 or WP_000152558.1 or SEEE0436_RS36825 or WP_000864924.1

25. 3-Isopropylbut-3-enoyl-CoA thioesterase (IPBET)
   3-Isopropylbut-3-enoyl-CoA + H2O <=> 3-Isopropylbut-3-enoic acid + CoA + 2 H+  (cytosol)
   Genes: WP_000425484.1 or SEEE0436_RS41515

26. 2-Ketocyclohexane-1-carboxyl-CoA Hydrolase (KCHCCOAH)
   2-Oxocyclohexane-1-carbonyl-CoA + H2O <=> 2 H+ + Pimeloyl-CoA  (cytosol)
   Genes: WP_000425484.1 or SEEE0436_RS41515

27. ATP:5-methyldeoxycytidine-5-phosphate phosphotransferase (MDOCPPT)
   ATP + Deoxy-5-methylcytidylate <=> 5-Methyldeoxycytidine diphosphate + ADP  (cytosol)
   Genes: WP_000224567.1

28. 3-Methylsalicylaldehyde: NAD+ Oxidoreductase (MSALDOR)
   H2O + 2-Hydroxy-3-methylbenzaldehyde + NAD+ <=> 3-Methylsalicylate + 2 H+ + NADH  (cytosol)
   Genes: WP_000799940.1 or WP_001289141.1 or SEEE0436_RS46535

29. 1-Naphthaldehyde: NAD+ Oxidoreductase (NPTHALDOR)
   1-Naphthaldehyde + H2O + NAD+ <=> alpha-Naphthoic acid + 2 H+ + NADH  (cytosol)
   Genes: SEEE0436_RS46535 or WP_001289141.1 or WP_000799940.1

30. 2-Naphthaldehyde: NAD+ Oxidoreductase (NPTHLTOR)
   2-Naphthaldehyde + H2O + NAD+ <=> beta-Naphthoic acid + 2 H+ + NADH  (cytosol)
   Genes: WP_001289141.1 or WP_000799940.1 or SEEE0436_RS46535

31. Penicillin hydrolase (PCNH)
   H2O + Penicillin <=> H+ + Penicilloic acid  (cytosol)
   Genes: SEEE0436_RS29350

32. Penicillin G Hydrolase (PNCLNH)
   H2O + Penicillin G => Benzylpenicilloic acid + H+  (cytosol)
   Genes: SEEE0436_RS29350

33. Paraoxon Hydrolase (POXNH)
   H2O + Paraoxon <=> 4-nitrophenolate + Diethylphosphoric acid + H+  (cytosol)
   Genes: SEEE0436_RS29775 or WP_001675137.1

34. Parathion Hydrolase (PTHNH)
   H2O + Parathion <=> 4-nitrophenolate + Diethylthiophosphoric acid + H+  (cytosol)
   Genes: WP_001675137.1 or SEEE0436_RS29775

35. 2-phenyl-1,3-propanediol monocarbamate:NAD+ oxidoreductase (PPDMCOR)
   2-Phenyl-1,3-propanediol monocarbamate + NAD+ <=> 3-Carbamoyl-2-phenylpropionaldehyde + H+ + NADH  (cytosol)
   Genes: WP_000864924.1 or WP_000152558.1 or SEEE0436_RS36825 or WP_000645184.1 or SEEE0436_RS26130 or SEEE0436_RS39455

36. trans-3-Chloro-2-propene-1-ol:NAD+ oxidoreductase (TCLPOR)
   NAD+ + trans-3-Chloro-2-propene-1-ol <=> H+ + NADH + trans-3-Chloroallyl aldehyde  (cytosol)
   Genes: WP_000864924.1 or WP_000152558.1 or SEEE0436_RS36825 or SEEE0436_RS39455 or SEEE0436_RS26130 or WP_000645184.1

37. 6-thioinosine 5-monophosphate:NAD+ oxidoreductase (TIMNPOR)
   6-Thioinosine 5-monophosphate + H2O + NAD+ <=> 6-Thioxanthine 5-monophosphate + H+ + NADH  (cytosol)
   Genes: WP_001721775.1

38. ATP:viomycin O-phosphotransferase (VMCNPT)
   ATP + Viomycin <=> ADP + H+ + O-Phosphoviomycin  (cytosol)
   Genes: WP_000002900.1 or SEEE0436_RS37930